Pathway: Ascorbate and aldarate metabolism - Streptomyces sp. FR-008
KEGG pathway stfr00053
Organism: Streptomyces sp. FR-008 (Prokaryotes > Bacteria > Actinomycetota > Streptomyces)
Derived from the reference map by orthology, which does not show that the pathway is active here.
Only part of this genome's gene assignments is listed here.
Class: Metabolism > Carbohydrate metabolism

[Reactions]
* UDP-glucose => UDP-glucuronate. UDP-glucose + H2O + 2 NAD+ <=> UDP-glucuronate + 2 NADH + 2 H+ (R00286, EC 1.1.1.22). Catalysed by UDPglucose 6-dehydrogenase: SFR_2488.
* Ascorbate => L-Ascorbate 6-phosphate. Protein N(pi)-phospho-L-histidine + Ascorbate <=> Protein histidine + L-Ascorbate 6-phosphate (R07671, EC 2.7.1.194). Catalysed by ascorbate PTS system EIIC component: SFR_0613.
